One subsystem of blankName (saracardoso/Metabolic_Models), a genome-scale metabolic model of Homo sapiens: 21 reactions and 14 genes.

- (13Z)-docosenoyl-CoA + FAD -> FADH2 + trans,cis-2,13-docosadienoyl-CoA in the mitochondria. MAR03218 (EC 1.3.8.7, 1.3.8.8, 1.3.8.9, 1.3.99.-), encoded by ACADVL or ACADL or ACADM or ACAD9.
- H2O + trans,cis-2,13-docosadienoyl-CoA -> 3(S)-hydroxy-13-cis-docosenoyl-CoA in the mitochondria. MAR03219 (EC 4.2.1.17), encoded by HADHA and EHHADH and ECHS1.
- 3(S)-hydroxy-13-cis-docosenoyl-CoA + NAD+ -> 3-oxo-13cis-docosenoyl-CoA + H+ + NADH in the mitochondria. MAR03220 (EC 1.1.1.35, 1.1.1.211), encoded by HSD17B10 and HADHA and HADH.
- 3-oxo-13cis-docosenoyl-CoA + CoA -> (11Z)-eicosenoyl-CoA + acetyl-CoA in the mitochondria. MAR03221 (EC 2.3.1.16, 1.1.1.211), encoded by HADHA and HADHB and ACAA2.
- (11Z)-eicosenoyl-CoA + FAD -> FADH2 + trans,cis-2,11-eicosadienoyl-CoA in the mitochondria. MAR03222 (EC 1.3.8.7, 1.3.8.8, 1.3.8.9, 1.3.99.-), encoded by ACADVL or ACADL or ACADM or ACAD9.
- H2O + trans,cis-2,11-eicosadienoyl-CoA -> 3(S)-hydroxy-11-cis-eicosenoyl-CoA in the mitochondria. MAR03223 (EC 4.2.1.17), encoded by HADHA and EHHADH and ECHS1.
- 3(S)-hydroxy-11-cis-eicosenoyl-CoA + NAD+ -> 3-oxo-11-cis-eicosenoyl-CoA + H+ + NADH in the mitochondria. MAR03224 (EC 1.1.1.35, 1.1.1.211), encoded by HSD17B10 and HADHA and HADH.
- 3-oxo-11-cis-eicosenoyl-CoA + CoA -> acetyl-CoA + oleoyl-CoA in the mitochondria. MAR03225 (EC 2.3.1.16, 1.1.1.211), encoded by HADHA and HADHB and ACAA2.
- FAD + oleoyl-CoA -> FADH2 + trans,cis-octadeca-2,9-dienoyl-CoA in the mitochondria. MAR03226 (EC 1.3.8.7, 1.3.8.8, 1.3.8.9, 1.3.99.-), encoded by ACADVL or ACADL or ACADM or ACAD9.
- H2O + trans,cis-octadeca-2,9-dienoyl-CoA -> (S)-3-hydroxyoleyleoyl-CoA in the mitochondria. MAR03227 (EC 4.2.1.17), encoded by HADHA and EHHADH and ECHS1.
- (S)-3-hydroxyoleyleoyl-CoA + NAD+ -> 3-oxooleoyl-CoA + H+ + NADH in the mitochondria. MAR03228 (EC 1.1.1.35, 1.1.1.211), encoded by HSD17B10 and HADHA and HADH.
- 3-oxooleoyl-CoA + CoA -> 7-hexadecenoyl-CoA + acetyl-CoA in the mitochondria. MAR03229 (EC 2.3.1.16, 1.1.1.211), encoded by HADHA and HADHB and ACAA2. Closed in the default model.
- 7-hexadecenoyl-CoA + FAD -> FADH2 + trans,cis-hexadeca-2,7-dienoyl-CoA in the mitochondria. MAR03230 (EC 1.3.8.7, 1.3.8.8, 1.3.8.9, 1.3.99.-), encoded by ACADVL or ACADL or ACADM or ACAD9. PMID 1047780, 8973539, 11135616.
- H2O + trans,cis-hexadeca-2,7-dienoyl-CoA -> (S)-3-hydroxy-7-hexadecenoyl-CoA in the mitochondria. MAR03231 (EC 4.2.1.17), encoded by HADHA and EHHADH and ECHS1. PMID 9920399, 10407780, 9568246, 7923814.
- (S)-3-hydroxy-7-hexadecenoyl-CoA + NAD+ -> 3-oxo-7-hexadecenoyl-CoA + H+ + NADH in the mitochondria. MAR03232 (EC 1.1.1.35, 1.1.1.211), encoded by HSD17B10 and HADHA and HADH. PMID 7923814, 8319713, 11427448, 9920399.
- 3-oxo-7-hexadecenoyl-CoA + CoA -> 5-tetradecenoyl-CoA + acetyl-CoA in the mitochondria. MAR03233 (EC 2.3.1.16, 1.1.1.211), encoded by HADHA and HADHB and ACAA2. PMID 7923814, 9920399, 9568246.
- 5-tetradecenoyl-CoA + FAD -> FADH2 + trans,cis-myristo-2,5-dienoyl-CoA in the mitochondria. MAR03234 (EC 1.3.8.7, 1.3.8.8, 1.3.8.9, 1.3.99.-), encoded by ACADVL or ACADL or ACADM or ACAD9. PMID 1047780, 8973539, 11135616.
- H2O + trans,cis-myristo-2,5-dienoyl-CoA -> cis-(3S)-hydroxytetradec-5-enoyl-CoA in the mitochondria. MAR03235 (EC 4.2.1.17), encoded by HADHA and EHHADH and ECHS1. PMID 9568246, 7923814, 9920399, 10407780.
- cis-(3S)-hydroxytetradec-5-enoyl-CoA + NAD+ -> 3-oxomyrist-5-enoyl-CoA + H+ + NADH in the mitochondria. MAR03236 (EC 1.1.1.35, 1.1.1.211), encoded by HSD17B10 and HADHA and HADH. PMID 8319713, 11427448, 9920399, 7923814.
- 3-oxomyrist-5-enoyl-CoA + CoA -> (3Z)-dodecenoyl-CoA + acetyl-CoA in the mitochondria. MAR03237 (EC 2.3.1.16, 1.1.1.211), encoded by HADHA and HADHB and ACAA2. PMID 9920399, 9568246, 7923814.
- (2E)-dodecenoyl-CoA <-> (3Z)-dodecenoyl-CoA in the mitochondria. MAR03239 (EC 5.3.3.8, 5.3.3.-), encoded by ECH1 or ECI1 or ECI2. PMID 8486162. Rhea 23719, 23716; KEGG R04100; MetaNetX MNXR97183.

Genes: ACADVL, ACADL, ACADM, ACAD9, HADHA, EHHADH, ECHS1, HSD17B10, HADH, HADHB, ACAA2, ECH1, ECI1, ECI2

Subsystem: Beta oxidation of unsaturated fatty acids (n-9) (mitochondrial)